Model Exported from COBRA Toolbox (emilpaulitz/PCM): terpenoid backbone biosynthesis, MEP/DOXP pathway
Organism: Arabidopsis thaliana
6 reactions and 10 genes.

- NADP+ + 2-C-Methyl-D-erythritol_4-phosphate <-> NADPH + H+, proton + 1-Deoxy-D-xylulose_5-phosphate in the chloroplast. 1-deoxy-D-xylulose-5-phosphate_isomeroreductase (EC 1.1.1.267), encoded by Lj3g3v0718660.1 or Lj4g3v1511450.1 or Lj6g3v1354400.1.
- Pyruvate + H+, proton + Glyceraldehyde 3-phosphate -> CO2, carbon dioxide + 1-Deoxy-D-xylulose_5-phosphate in the chloroplast. 1-deoxy-D-xylulose-5-phosphate_synthase (EC 2.2.1.7), encoded by Lj0g3v0139989.1 or Lj2g3v1455360.1 or Lj4g3v2374920.1 or Lj6g3v1916060.1.
- Cytidine triphosphate + H+, proton + 2-C-Methyl-D-erythritol_4-phosphate <-> Diphosphate, Pyrophosphate + 4-Cytidine_5-diphospho-2-C-methyl-D-erythritol in the chloroplast. 2-C-methyl-D-erythritol 4-phosphate cytidylyltransferase (EC 2.7.7.60), no gene assigned.
- Adenosine 5-triphosphate + 4-Cytidine_5-diphospho-2-C-methyl-D-erythritol -> Adenosine 5-diphosphate + H+, proton + 2-Phospho-4-cytidine_5-diphospho-2-C-methyl-D-erythritol in the chloroplast. CDP-ME_kinase (EC 2.7.1.148), encoded by Lj6g3v1008180.1.
- H+, proton + 2 Reduced ferredoxin + 2-C-Methyl-D-erythritol 2 4-cyclodiphosphate -> H2O, water + 2 Oxidized ferredoxin + [PR0101] 1-Hydroxy-2-methyl-2-butenyl_4-diphosphate in the chloroplast. (E)-4-hydroxy-3-methylbut-2-enyl-diphosphate synthase (EC 1.17.7.1), encoded by Lj1g3v1049420.1.
- [PR0101] Isopentenyl_diphosphate + Dimethylallyl_diphosphate -> Diphosphate, Pyrophosphate + Geranyl_diphosphate in the chloroplast. dimethylallyltranstransferase_d0 (EC 2.5.1.1), encoded by Lj2g3v1804130.1.

Genes: Lj0g3v0139989.1, Lj2g3v1455360.1, Lj4g3v2374920.1, Lj6g3v1916060.1, Lj3g3v0718660.1, Lj4g3v1511450.1, Lj6g3v1354400.1, Lj6g3v1008180.1, Lj1g3v1049420.1, Lj2g3v1804130.1